Pathway: Fatty acid degradation - Burkholderia sp. THE68
KEGG pathway burt00071
Organism: Burkholderia sp. THE68 (Prokaryotes > Bacteria > Betaproteobacteria > Burkholderia)
Projected from a reference pathway through KEGG orthologs, so not all of it need apply to this organism.
Only part of this genome's gene assignments is listed here.
Class: Metabolism > Lipid metabolism

beta-Oxidation (module M00087, complete in this genome)
1) Palmitoyl-CoA => trans-Hexadec-2-enoyl-CoA. Palmitoyl-CoA + FAD <=> trans-Hexadec-2-enoyl-CoA + FADH2 (R01279, EC 1.3.8.7). Catalysed by acyl-CoA dehydrogenase: BTHE68_58820.
2) trans-Hexadec-2-enoyl-CoA <=> (S)-3-Hydroxyhexadecanoyl-CoA. Reaction R04738.
3) (S)-3-Hydroxyhexadecanoyl-CoA <=> 3-Oxopalmitoyl-CoA. (S)-3-Hydroxyhexadecanoyl-CoA + NAD+ <=> 3-Oxopalmitoyl-CoA + NADH + H+ (R04737, EC 1.1.1.35). Catalysed by 3-hydroxyacyl-CoA dehydrogenase: BTHE68_02920, BTHE68_12410.
4) 3-Oxopalmitoyl-CoA <=> Tetradecanoyl-CoA + Acetyl-CoA. Reaction R03991.
5) Tetradecanoyl-CoA => trans-Tetradec-2-enoyl-CoA. Tetradecanoyl-CoA + FAD <=> trans-Tetradec-2-enoyl-CoA + FADH2 (R03990, EC 1.3.8.7). Catalysed by acyl-CoA dehydrogenase: BTHE68_58820.
6) trans-Tetradec-2-enoyl-CoA <=> (S)-3-Hydroxytetradecanoyl-CoA. Reaction R04740.
7) (S)-3-Hydroxytetradecanoyl-CoA <=> 3-Oxotetradecanoyl-CoA. (S)-3-Hydroxytetradecanoyl-CoA + NAD+ <=> 3-Oxotetradecanoyl-CoA + NADH (R04739, EC 1.1.1.35). Catalysed by 3-hydroxyacyl-CoA dehydrogenase: BTHE68_02920, BTHE68_12410.
8) 3-Oxotetradecanoyl-CoA <=> Lauroyl-CoA + Acetyl-CoA. Reaction R03858.
9) Lauroyl-CoA => 2-trans-Dodecenoyl-CoA. Lauroyl-CoA + FAD <=> 2-trans-Dodecenoyl-CoA + FADH2 (R03857, EC 1.3.8.7). Catalysed by acyl-CoA dehydrogenase: BTHE68_58820.
10) 2-trans-Dodecenoyl-CoA <=> (S)-3-Hydroxydodecanoyl-CoA. Reaction R04170.
11) (S)-3-Hydroxydodecanoyl-CoA <=> 3-Oxododecanoyl-CoA. (S)-3-Hydroxydodecanoyl-CoA + NAD+ <=> 3-Oxododecanoyl-CoA + NADH + H+ (R04741, EC 1.1.1.35). Catalysed by 3-hydroxyacyl-CoA dehydrogenase: BTHE68_02920, BTHE68_12410.
12) 3-Oxododecanoyl-CoA <=> Decanoyl-CoA + Acetyl-CoA. Reaction R04742.
13) Decanoyl-CoA => trans-Dec-2-enoyl-CoA. Decanoyl-CoA + FAD <=> trans-Dec-2-enoyl-CoA + FADH2 (R04754, EC 1.3.8.7). Catalysed by acyl-CoA dehydrogenase: BTHE68_58820.
14) trans-Dec-2-enoyl-CoA <=> (S)-Hydroxydecanoyl-CoA. Reaction R04744.
15) (S)-Hydroxydecanoyl-CoA <=> 3-Oxodecanoyl-CoA. (S)-Hydroxydecanoyl-CoA + NAD+ <=> 3-Oxodecanoyl-CoA + NADH + H+ (R04743, EC 1.1.1.35). Catalysed by 3-hydroxyacyl-CoA dehydrogenase: BTHE68_02920, BTHE68_12410.
16) 3-Oxodecanoyl-CoA <=> Octanoyl-CoA + Acetyl-CoA. Reaction R03778.
17) Octanoyl-CoA => trans-Oct-2-enoyl-CoA. Octanoyl-CoA + FAD <=> trans-Oct-2-enoyl-CoA + FADH2 (R03777, EC 1.3.8.7). Catalysed by acyl-CoA dehydrogenase: BTHE68_58820.
18) trans-Oct-2-enoyl-CoA <=> (S)-3-Hydroxyoctanoyl-CoA. Reaction R04746.
19) (S)-3-Hydroxyoctanoyl-CoA <=> 3-Oxooctanoyl-CoA. (S)-3-Hydroxyoctanoyl-CoA + NAD+ <=> 3-Oxooctanoyl-CoA + NADH + H+ (R04745, EC 1.1.1.35). Catalysed by 3-hydroxyacyl-CoA dehydrogenase: BTHE68_02920, BTHE68_12410.
20) 3-Oxooctanoyl-CoA <=> Hexanoyl-CoA + Acetyl-CoA. Reaction R04747.
21) Hexanoyl-CoA => trans-Hex-2-enoyl-CoA. Hexanoyl-CoA + FAD <=> trans-Hex-2-enoyl-CoA + FADH2 (R04751, EC 1.3.8.7). Catalysed by acyl-CoA dehydrogenase: BTHE68_58820.
22) trans-Hex-2-enoyl-CoA <=> (S)-Hydroxyhexanoyl-CoA. Reaction R04749.
23) (S)-Hydroxyhexanoyl-CoA <=> 3-Oxohexanoyl-CoA. (S)-Hydroxyhexanoyl-CoA + NAD+ <=> 3-Oxohexanoyl-CoA + NADH + H+ (R04748, EC 1.1.1.35). Catalysed by 3-hydroxyacyl-CoA dehydrogenase: BTHE68_02920, BTHE68_12410.
24) 3-Oxohexanoyl-CoA <=> Butanoyl-CoA + Acetyl-CoA. Acetyl-CoA + Butanoyl-CoA <=> CoA + 3-Oxohexanoyl-CoA (R01177, EC 2.3.1.9). Catalysed by acetyl-CoA C-acetyltransferase: phbA_1 (BTHE68_14050).
25) Butanoyl-CoA => Crotonoyl-CoA. Butanoyl-CoA + FAD <=> FADH2 + Crotonoyl-CoA (R01175, EC 1.3.8.7). Catalysed by acyl-CoA dehydrogenase: BTHE68_58820.
26) Crotonoyl-CoA <=> (S)-3-Hydroxybutanoyl-CoA. Reaction R03026.
27) (S)-3-Hydroxybutanoyl-CoA <=> Acetoacetyl-CoA. (S)-3-Hydroxybutanoyl-CoA + NAD+ <=> Acetoacetyl-CoA + NADH + H+ (R01975, EC 1.1.1.35). Catalysed by 3-hydroxyacyl-CoA dehydrogenase: BTHE68_02920, BTHE68_12410.
28) Acetoacetyl-CoA <=> Acetyl-CoA. 2 Acetyl-CoA <=> CoA + Acetoacetyl-CoA (R00238, EC 2.3.1.9). Catalysed by acetyl-CoA C-acetyltransferase: phbA_1.

Further reactions
  Hexadecanoic acid <=> Palmitoyl-CoA. ATP + Hexadecanoic acid + CoA <=> AMP + Palmitoyl-CoA + Diphosphate (R01280, EC 6.2.1.3). Catalysed by long-chain-fatty-acid---CoA ligase: fadD_1 (BTHE68_14890), fadD_2 (BTHE68_21910).
  Glutaryl-CoA => Crotonoyl-CoA. Glutaryl-CoA + FAD <=> FADH2 + Crotonoyl-CoA + CO2 (R02487, EC 1.3.8.6). Catalysed by glutaryl-CoA dehydrogenase: BTHE68_20480.
  Aldehyde <=> Fatty acid. Aldehyde + NAD+ + H2O <=> Fatty acid + NADH + H+ (R00631, EC 1.2.1.3). Catalysed by aldehyde dehydrogenase (NAD+): BTHE68_55240.
  Oxidized rubredoxin => Reduced rubredoxin. 2 Reduced rubredoxin + NAD+ + H+ <=> 2 Oxidized rubredoxin + NADH (R02000, EC 1.18.1.3). Catalysed by 3-phenylpropionate/trans-cinnamate dioxygenase ferredoxin reductase component: BTHE68_57100, BTHE68_70010.

Modules complete in this genome
  beta-Oxidation, acyl-CoA synthesis (M00086)
  beta-Oxidation (M00087)
